Carnobacterium_maltaromaticum_S42_bc37_testmultiplegenomes (TheMEMOLab/SalmonMicrobialGenomeAtlas_SMGA): genome-scale metabolic model of Carnobacterium maltaromaticum
File Carnobacterium_maltaromaticum_S42_bc37_testmultiplegenomes.mat in the GitHub repository TheMEMOLab/SalmonMicrobialGenomeAtlas_SMGA.

The model has 1100 reactions, 1016 metabolites and 1110 genes. Metabolites by compartment: cytosol 909, extracellular space 107.
The model file names no subsystems; reactions are grouped by the subsystem or pathway that their identifiers have in BiGG, VMH, KEGG or MetaCyc, so a group may be only a fragment of its pathway.

Subsystems (reactions, genes):
- Reactions with no subsystem: 266, 309
- Transport: 121, 241
- Exchange/demand reaction: 104, 0
- Purine metabolism: 75, 75
- Pyrimidine metabolism: 63, 55
- Fatty acid biosynthesis: 37, 18
- Phenylalanine, tyrosine and tryptophan biosynthesis: 21, 30
- Glycine, serine and threonine metabolism: 19, 36
- Porphyrin and chlorophyll metabolism: 18, 7
- Lipopolysaccharide biosynthesis: 16, 2
- Glycolysis / Gluconeogenesis: 15, 64
- Cysteine and methionine metabolism: 15, 24
- Arginine and proline metabolism: 15, 37
- Ubiquinone and other terpenoid-quinone biosynthesis: 15, 17
- Alanine, aspartate and glutamate metabolism: 14, 28
- Lysine biosynthesis: 13, 15
- Pentose phosphate pathway: 13, 20
- Nicotinate and nicotinamide metabolism: 12, 16
- Terpenoid backbone biosynthesis: 12, 24
- Amino sugar and nucleotide sugar metabolism: 11, 19
- Pantothenate and CoA biosynthesis: 10, 9
- Valine, leucine and isoleucine biosynthesis: 10, 11
- One carbon pool by folate: 9, 13
- Vitamin B6 metabolism: 7, 11
- Citrate cycle (TCA cycle): 7, 12
- Galactose metabolism: 7, 32
- Streptomycin biosynthesis: 7, 12
- Starch and sucrose metabolism: 7, 17
- Methane metabolism: 7, 8
- Glycerophospholipid metabolism: 7, 15
- Peptidoglycan biosynthesis: 7, 5
- Exchange and demand reactions: 6, 0
- Pentose and glucuronate interconversions: 6, 10
- Propanoate metabolism: 6, 13
- Fatty acid elongation: 6, 1
- Inositol phosphate metabolism: 6, 8
- biotin biosynthesis I: 6, 5
- Glutathione metabolism: 5, 8
- Pyruvate metabolism: 5, 7
- Folate biosynthesis: 5, 7
- Glyoxylate and dicarboxylate metabolism: 4, 4
- Valine, leucine and isoleucine degradation: 4, 2
- Butanoate metabolism: 4, 5
- Fructose and mannose metabolism: 4, 13
- Nitrogen metabolism: 3, 3
- D-Glutamine and D-glutamate metabolism: 3, 5
- D-Alanine metabolism: 3, 5
- Glycerolipid metabolism: 3, 9
- Riboflavin metabolism: 2, 1
- Phenylalanine metabolism: 2, 12
- Taurine and hypotaurine metabolism: 2, 4
- Carbon fixation in photosynthetic organisms: 2, 2
- Biotin metabolism: 2, 1
- Lysine degradation: 2, 2
- Benzoate degradation: 2, 4
- long-chain fatty acid activation: 2, 1
- Lipoic acid metabolism: 2, 4
- superpathway of chorismate metabolism: 2, 6
- glycerol-3-phosphate to cytochrome bo oxidase electron transfer: 2, 1
- Lipid A-core biosynthesis (E. coli K-12): 2, 0
- (aminomethyl)phosphonate degradation: 1, 3
- iron reduction and absorption: 1, 0
- pyruvate fermentation to acetate and lactate I: 1, 9
- pyruvate fermentation to ethanol II: 1, 1
- Fatty Acid Degradation: 1, 1
- superoxide radicals degradation: 1, 1
- Thiamine metabolism: 1, 2
- pentose phosphate pathway (oxidative branch) I: 1, 1
- Carbon fixation pathways in prokaryotes: 1, 1
- glycerol degradation V: 1, 6
- Histidine metabolism: 1, 1
- Tyrosine metabolism: 1, 1
- sedoheptulose bisphosphate bypass: 1, 2
- Synthesis and degradation of ketone bodies: 1, 1
- L-lysine biosynthesis I: 1, 1
- Tryptophan metabolism: 1, 0
- rubber biosynthesis: 1, 1
- poly(ribitol phosphate) wall teichoic acid biosynthesis I (B. subtilis): 1, 1
- Butirosin and neomycin biosynthesis: 1, 2
- formaldehyde oxidation II (glutathione-dependent): 1, 1
- Sulfur metabolism: 1, 2
- ophiobolin F biosynthesis: 1, 2
- 1,3-propanediol biosynthesis (engineered): 1, 1
- glycerol degradation I: 1, 2
- S-adenosyl-L-methionine cycle I: 1, 1
- Ascorbate and aldarate metabolism: 1, 1
- 9-decynoate biosynthesis: 1, 2
- enterobacterial common antigen biosynthesis: 1, 2
- L-ascorbate degradation I (bacterial, anaerobic): 1, 6
- ATP biosynthesis: 1, 8
- superpathway of methylglyoxal degradation: 1, 1
- aerobic respiration I (cytochrome c): 1, 7
- acetoin degradation: 1, 4
- heterolactic fermentation: 1, 2
- L-lysine degradation VII: 1, 0
- UDP-N-acetyl-beta-L-fucosamine biosynthesis: 1, 2
- methanogenesis from H2 and CO2: 1, 2

Biomass reaction GramNegativeBiomass auto biomass: 40.1102 ATP + 35.5403 H2O + 0.00280616 Thiamine diphosphate + 0.00280616 Nicotinamide adenine dinucleotide + 0.00280616 Fe2+ + 0.00280616 Iron (Fe3+) + 0.00280616 Nicotinamide adenine dinucleotide phosphate + 0.00280616 Reduced glutathione + 0.00280616 Coenzyme A + 0.0908319 UTP + 0.00280616 FMN + 0.00280616 Flavin adenine dinucleotide oxidized + 0.00280616 Pyridoxal 5'-phosphate + 0.127801 L-Methionine + 0.00280616 S-Adenosyl-L-methionine + 0.179456 L-Serine + 0.219088 L-Glutamate + 0.219088 L-Glutamine + 0.00280616 Protoheme + 0.135407 GTP + 0.200831 L-Aspartate + 0.427934 L-Alanine + 0.50987 Glycine + 0.00280616 UDP-N-acetyl-D-glucosamine + 0.285438 L-Lysine + 0.200831 L-Asparagine + 0.0841036 CTP + 0.00280616 Riboflavin + 0.246697 L-Arginine + 0.0472019 L-Tryptophan + 0.154519 L-Phenylalanine + 0.120677 L-Tyrosine + 0.0761465 L-Cysteine + 0.00280616 5,6,7,8-Tetrahydrofolate + 0.00280616 10-Formyltetrahydrofolate + 0.211073 L-Threonine + 0.00280616 Biotin + 0.375389 L-Leucine + 0.0210225 DATP + 0.0792636 L-Histidine + 0.352233 L-Valine + 0.00280616 5-Methyltetrahydrofolate + 0.184355 L-Proline + 0.00280616 Adenosylcobalamin + 0.011024 DGTP + 0.0210225 DTTP + 0.241799 L-Isoleucine + 0.011024 DCTP + 0.00280616 Siroheme + 0.0250106 Undecaprenyl diphosphate + 0.00280616 Manganese + 0.00280616 Zinc + 0.00280616 Putrescine + 0.00280616 Spermidine + 0.00280616 Potassium + 0.00280616 ACP + 0.00280616 Calcium + 0.00280616 Copper + 0.00280616 Magnesium + 0.00280616 Sulfate + 0.00280616 Chloride + 0.00280616 Co2+ + 0.00280616 Ubiquinone-8 + 0.00280616 Menaquinone 8 + 0.00280616 2-Demethylmenaquinone 8 + 0.0250106 Core oligosaccharide lipid A + 0.0311453 Phosphatidylglycerol (dioctadecanoyl, n-C18:0) + 0.0311453 Phosphatidylethanolamine (dioctadecanoyl, n-C18:0) + 0.0250106 PGP + 0.0311453 Cardiolipin (tetraoctadecanoyl, n-C18:0) + proteinsynth + dnarep + rnatrans => 40 ADP + 39.9972 Phosphate + 40 H+ + Biomass: total + 0.484611 Diphosphate + 0.00280616 5,6-Dimethylbenzimidazole + 0.00280616 Cobinamide + 0.00280616 Apoprotein + 0.0250106 PGPm1